Glutathione metabolism in an organism or community that the file does not name
Subsystem of ThominisUnknown (maureencarey/paradigm), a genome-scale metabolic model of an organism or community that the file does not name. It holds 3 reactions and 1 gene.
The model file names no subsystems; reactions are grouped by the subsystem or pathway that their identifiers have in BiGG, VMH, KEGG or MetaCyc, so a group may be only a fragment of its pathway.

- 2 Reduced glutathione + Hydrogen peroxide -> Oxidized glutathione + 2 H2O in the cytosol. Glutathione peridoxase (EC 1.11.1.9), encoded by THOM_1782-t26_1-p1.
- Reduced glutathione + H2O -> Cys Gly + L-Glutamate in the cytosol. Glutathione hydralase (periplasmic) (EC 3.4.19.13), no gene assigned.
- 2 Reduced glutathione + Hydrogen peroxide -> Oxidized glutathione + 2 H2O in the extracellular space. Glutathione peroxidase (EC 1.11.1.9), no gene assigned.